One subsystem of AGORA2 Klebsiella pneumoniae UHKPC04, a genome-scale metabolic model of Klebsiella pneumoniae UHKPC04, version 2.01: 68 reactions and 59 genes.
Reactions are grouped by the subsystem they have in other AGORA2 strains.

- 2 Atrazine + O2 ⇌ 2 Acetone + 2 Deisopropylatrazine in the cytoplasm. Atrazine: acetone transferase, encoded by WP_004151219.1.
- 2 Deethylatrazine + O2 ⇌ 2 Acetone + 2 Deisopropyldeethylatrazine in the cytoplasm. Deethylatrazine monooxygenase, encoded by WP_004151219.1.
- 2 Deisopropylatrazine + O2 ⇌ 2 Acetaldehyde + 2 Deisopropyldeethylatrazine in the cytoplasm. Deisopropylatrazine monooxygenase, encoded by WP_004151219.1.
- 2 Atrazine + O2 ⇌ 2 Acetaldehyde + 2 Deethylatrazine in the cytoplasm. Atrazine: Deethylatrazine methyltransferase, encoded by WP_004151219.1.
- Fluoroacetaldehyde + L-threonine ⇌ 4-Fluoro-L-threonine + Acetaldehyde in the cytoplasm. fluoroacetaldehyde:L-threonine aldehydetransferase, encoded by WP_004149616.1.
- Aldophosphamide + H+ + NADH ⇌ Alcophosphamide + NAD+ in the cytoplasm. alcophosphamide:NAD+ oxidoreductase, encoded by WP_004151585.1 or HK33_RS05155 or HK33_RS10515 or WP_002901714.1 or WP_002886990.1 or HK33_RS07760 or HK33_RS14445 or WP_002901258.1 or HK33_RS07630 or WP_004151164.1 or WP_004151427.1 or HK33_RS17025 or HK33_RS13230 or WP_002904422.1.
- H2O + NAD+ + o-Formylbenzoic acid ⇌ 2 H+ + NADH + Phthalate in the cytoplasm. 2-carboxybenzaldehyde dehydrogenase, encoded by WP_002920570.1 or WP_002913227.1 or WP_004884666.1 or HK33_RS14745 or HK33_RS12680.
- 2-Hydroxy-6-oxo-6-(2-carboxyphenyl)-hexa-2,4-dienoate + H2O ⇌ H+ + 2-Oxopent-4-enoate + Phthalate in the cytoplasm. 2-Hydroxy-6-oxo-6-(2-carboxyphenyl)-hexa-2,4-dienoate hydrolase, encoded by HK33_RS11865.
- 2-Hydroxy-6-oxo-(2-aminophenyl)-hexa-2,4-dienoate + H2O ⇌ anthranilate + H+ + 2-Oxopent-4-enoate in the cytoplasm. 2-Hydroxy-6-oxo-(2-aminophenyl)-hexa-2,4-dienoate benzoylhydrolase, encoded by HK33_RS11865.
- 2-Hydroxy-6-oxo-octa-2,4-dienoate + H2O ⇌ H+ + 2-Oxopent-4-enoate + Propionate in the cytoplasm. 2-Hydroxy-6-oxo-octa-2,4-dienoate acylhydrolase, encoded by HK33_RS11865.
- Cyclohexylamine + H2O + O2 → Cyclohexanone + Hydrogen peroxide + Ammonium in the cytoplasm. Cyclohexylamine:oxygen oxidoreductase (deaminating), encoded by HK33_RS14160 or WP_004152217.1 or WP_002914076.1.
- (1-Hydroxycyclohexan-1-yl)acetyl-CoA ⇌ Acetyl-CoA + Cyclohexanone + H+ in the cytoplasm. (1-Hydroxycyclohexan-1-yl)acetyl-CoA cyclohexanone-lyase, encoded by WP_004151836.1 or HK33_RS19955.
- Cyclohexane + H+ + NADH + O2 → Cyclohexanol + H2O + NAD+ in the cytoplasm. Cyclohexane Reductase (NADH), encoded by WP_004151219.1.
- H+ + Monochlorobenzene + NADH + O2 → 3-Chloro-cis-1,2-dihydroxycyclohexa-3,5-diene + NAD+ in the cytoplasm. Chlorobenzene Reductase, encoded by HK33_RS15205.
- cis-3-Chloro-2-propene-1-ol + NAD+ ⇌ cis-3-Chloroallyl aldehyde + H+ + NADH in the cytoplasm. cis-3-Chloro-2-propene-1-ol:NAD+ oxidoreductase, encoded by WP_004151585.1 or HK33_RS05155 or HK33_RS10515 or WP_002901714.1 or WP_002886990.1 or HK33_RS07760 or HK33_RS14445 or WP_002901258.1 or HK33_RS07630 or WP_004151164.1 or WP_004151427.1 or HK33_RS17025 or HK33_RS13230 or WP_002904422.1.
- Cephalosporin C + H2O ⇌ Acetate + Deacetylcephalosporin C + H+ in the cytoplasm. Cephalosporin-C acetylhdrolase, encoded by WP_002883417.1.
- Carbazole + H+ + NADH + O2 → 2-Aminobiphenyl-2,3-diol + NAD+ in the cytoplasm. 9H-carbazole,NADH:oxygen oxidoreductase (2,3-hydroxylating), encoded by HK33_RS15205.
- Dibenzo-p-dioxin + NADH + O2 → NAD+ + 2,2,3-Trihydroxydiphenylether in the cytoplasm. Dibenzo-p-dioxin Reductase, encoded by HK33_RS15205.
- 3,4-Dichloroaniline + Malonyl-CoA ⇌ N-(3,4-Dichlorophenyl)-malonamate + CoA in the cytoplasm. Malonyl-CoA:3,4-dichloroaniline N-malonyltransferase, encoded by WP_002906551.1 or HK33_RS04195.
- 1,4-Dichlorobenzene + H+ + NADH + O2 → 3,6-Dichloro-cis-1,2-dihydroxycyclohexa-3,5-diene + NAD+ in the cytoplasm. 1,4-Dichlorobenzene Reductase, encoded by HK33_RS15205.
- Dichloromethane + H2O ⇌ 2 Hydrochloric Acid + formaldehyde in the cytoplasm. Dichloromethane chloride-lyase (chloride-hydrolysing), encoded by HK33_RS02020 or HK33_RS04790 or WP_002883383.1.
- formaldehyde + Mycothiol + NAD+ ⇌ H+ + NADH + S-Formylmycothiol in the cytoplasm. formaldehyde:NAD+ oxidoreductase (mycothiol-formylating), encoded by HK33_RS12680 or WP_004884666.1 or HK33_RS14745 or WP_002913227.1 or WP_002920570.1.
- 5,6-Dihydro-5-fluorouracil + H2O ⇌ alpha-Fluoro-beta-ureidopropionic acid + H+ in the cytoplasm. 5,6-dihydro-5-fluorouracil amidohydrolase, encoded by HK33_RS16845 or HK33_RS04995 or HK33_RS0128235 or HK33_RS05945.
- Dibenzofuran + H+ + NADH + O2 → NAD+ + 2,2,3-Trihydroxybiphenyl in the cytoplasm. Dibenzofuran Reductase, encoded by HK33_RS15205.
- 5-Deoxy-5-fluorocytidine + H2O + H+ ⇌ 5-Deoxy-5-fluorouridine + Ammonium in the cytoplasm. 5-deoxy-5-fluorocytidine aminohydrolase, encoded by HK33_RS24200.
- 2,5-Dioxopiperazine + H2O ⇌ Glycylglycine in the cytoplasm. 2,5-Dioxopiperazine amidohydrolase, encoded by WP_002904788.1.
- Ethylbenzene + H+ + NADH + O2 → cis-1,2-Dihydro-3-ethylcatechol + NAD+ in the cytoplasm. Ethylbenzene Reductase, encoded by HK33_RS15205.
- Fluorobenzene + H+ + NADH + O2 → 1-Fluorocyclohexadiene-cis,cis-1,2-diol + NAD+ in the cytoplasm. Fluorobenzene Reductase: NADPH, encoded by HK33_RS15205.
- Fluorobenzene + H+ + NADH + O2 → 4-Fluorocyclohexadiene-cis,cis-1,2-diol + NAD+ in the cytoplasm. Fluorobenzene Reductase: NADH, encoded by HK33_RS15205.
- 4-Sulfobenzaldehyde + H2O + NAD+ ⇌ 4-Sulfobenzoate + 2 H+ + NADH in the cytoplasm. 4-formylbenzenesulfonate:NAD+ oxidoreductase, encoded by WP_004151217.1.
- 5-Fluorodeoxyuridine + ATP ⇌ 5-Fluorodeoxyuridine monophosphate + ADP in the cytoplasm. ATP:5-fluorodeoxyuridine 5-phosphotransferase, encoded by WP_002915158.1.
- Diphenylenemethane + H+ + NADH + O2 → Diphenylene carbinol + H2O + NAD+ in the cytoplasm. fluorene,NADH:oxygen oxidoreductase, encoded by HK33_RS15205.
- 5-Fluorouridine + ATP ⇌ 5-Fluorouridine monophosphate + ADP in the cytoplasm. ATP:5-fluorouridine 5-phosphotransferase, encoded by WP_004197968.1 or HK33_RS00645.
- 5-Fluorouracil + H+ + 5-Phospho-alpha-D-ribose 1-diphosphate ⇌ 5-Fluorouridine monophosphate + Diphosphate in the cytoplasm. 5-fluorouridine monophosphate:diphosphate phospho-alpha-D-ribosyl-transferase, encoded by WP_002913213.1 or HK33_RS19285.
- ATP + Guanidinoethyl methyl phosphate ⇌ ADP + H+ + N-Phosphoguanidinoethyl methyl phosphate in the cytoplasm. ATP:guanidinoethyyl-methyl-phosphate phosphotransferase, encoded by HK33_RS02840.
- 4-Hydroxybenzoylformate + H+ ⇌ 4-Hydroxybenzaldehyde (iJN746) + CO2 in the cytoplasm. 4-Hydroxybenzoylformate carboxy-lyase, encoded by HK33_RS00995 or HK33_RS15195.
- Chloral Hydrate + H+ + NADH → Trichloroethanol + H2O + NAD+ in the cytoplasm. Trichloroethanol:NAD+ Oxidoreductase (EC 1.1.1.1), encoded by HK33_RS10515 or WP_002901714.1 or WP_002886990.1 or WP_004151585.1 or HK33_RS05155 or HK33_RS07760 or HK33_RS14445 or WP_002901258.1 or WP_004151427.1 or HK33_RS07630 or WP_004151164.1 or HK33_RS13230 or WP_002904422.1 or HK33_RS17025.
- 2-Hydroxy-4-hydroxymethyl-benzaldehyde + H2O + NAD+ ⇌ 4-Hydroxymethylsalicylate + 2 H+ + NADH in the cytoplasm. 4-Hydroxymethylsalicylaldehyde: NAD+ Oxidoreductase, encoded by HK33_RS12680 or WP_002920570.1 or WP_002913227.1 or HK33_RS14745 or WP_004884666.1.
- 1-Hydroxy-2-naphthaldehyde + H2O + NAD+ ⇌ 1-Hydroxy-2-naphthoate + 2 H+ + NADH in the cytoplasm. 1-Hydroxy-2-naphthaldehyde: NAD+ Oxidoreductase, encoded by HK33_RS14745 or WP_004884666.1 or WP_002913227.1 or WP_002920570.1 or HK33_RS12680.
- 6-Oxo-2-hydroxycyclohexane-1-carboxyl-CoA + H2O ⇌ 3-Hydroxypimelyl-CoA + H+ in the cytoplasm. 2-hydroxy-6-oxocyclohexane-1-carbonyl-CoA hydrolase (decyclizing), encoded by WP_004151123.1 or HK33_RS06080.
- 6-Ketoxycyclohex-1-ene-1-carboxyl-CoA + 2 H2O ⇌ 3-Hydroxypimelyl-CoA + H+ in the cytoplasm. 6-oxocyclohex-1-ene-1-carbonyl-CoA hydrolase (decyclizing), encoded by HK33_RS11865.
- 4-Hydroxy-5-phenyltetrahydro-1,3-oxazin-2-one + NAD+ ⇌ 5-Phenyl-1,3-oxazinane-2,4-dione + H+ + NADH in the cytoplasm. 4-hydroxy-5-phenyltetrahydro-1,3-oxazin-2-one:NAD+ oxidoreductase, encoded by HK33_RS17025 or HK33_RS13230 or WP_002904422.1 or HK33_RS07630 or WP_004151164.1 or WP_004151427.1 or HK33_RS14445 or HK33_RS07760 or WP_002901258.1 or WP_004151585.1 or HK33_RS05155 or HK33_RS10515 or WP_002901714.1 or WP_002886990.1.
- 3-Isopropylbut-3-enoyl-CoA + H2O ⇌ 3-Isopropylbut-3-enoic acid + CoA + 2 H+ in the cytoplasm. 3-Isopropylbut-3-enoyl-CoA thioesterase, encoded by HK33_RS06080 or WP_004151123.1.
- H+ + NADH + O2 + p-Cumate → cis-2,3-Dihydroxy-2,3-dihydro-p-cumate + NAD+ in the cytoplasm. 4-isopropylbenzoate:oxygen 2,3-oxidoreductase, encoded by HK33_RS15205.
- 4-Isopropenyl-2-ketocyclohexane-1-carboxyl-CoA + H2O ⇌ 3-Isopropenylpimelyl-CoA + H+ in the cytoplasm. 4-Isopropenyl-2-oxy-cyclohexanecarboxyl-CoA Hydrolase, encoded by HK33_RS11865.
- 2-Oxocyclohexane-1-carbonyl-CoA + H2O ⇌ 2 H+ + Pimeloyl-CoA in the cytoplasm. 2-Ketocyclohexane-1-carboxyl-CoA Hydrolase, encoded by WP_004151123.1 or HK33_RS06080.
- ATP + Deoxy-5-methylcytidylate ⇌ 5-Methyldeoxycytidine diphosphate + ADP in the cytoplasm. ATP:5-methyldeoxycytidine-5-phosphate phosphotransferase, encoded by WP_002889306.1.
- H2O + 2-Hydroxy-3-methylbenzaldehyde + NAD+ ⇌ 3-Methylsalicylate + 2 H+ + NADH in the cytoplasm. 3-Methylsalicylaldehyde: NAD+ Oxidoreductase, encoded by WP_002920570.1 or WP_002913227.1 or WP_004884666.1 or HK33_RS14745 or HK33_RS12680.
- H+ + NADPH + Narbomycin + O2 → H2O + NADP+ + Pikromycin in the cytoplasm. narbomycin,reduced ferredoxin:oxygen oxidoreductase (pikromycin-forming), encoded by WP_004151384.1.
- 1-Naphthaldehyde + H2O + NAD+ ⇌ alpha-Naphthoic acid + 2 H+ + NADH in the cytoplasm. 1-Naphthaldehyde: NAD+ Oxidoreductase, encoded by HK33_RS12680 or WP_002920570.1 or WP_002913227.1 or HK33_RS14745 or WP_004884666.1.
- alpha-Naphthoic acid + H+ + NADH + O2 → cis-1,2-Dihydroxy-1,2-dihydro-8-carboxynaphthalene + NAD+ in the cytoplasm. 1-Naphthoate Reductase, encoded by HK33_RS15205.
- 2-Naphthaldehyde + H2O + NAD+ ⇌ beta-Naphthoic acid + 2 H+ + NADH in the cytoplasm. 2-Naphthaldehyde: NAD+ Oxidoreductase, encoded by HK33_RS12680 or WP_002920570.1 or WP_002913227.1 or WP_004884666.1 or HK33_RS14745.
- 6-Oxo-2-hydroxy-7-(4-chlorophenyl)-3,8,8-trichloroocta-2E,4E,7E- trienoate + H2O ⇌ 2-(4-Chlorophenyl)-3,3-dichloropropenoate + H+ + 2-Hydroxy-3-chloropenta-2,4-dienoate in the cytoplasm. 6-Oxo-2-hydroxy-7-(4-chlorophenyl)-3,8,8-trichloroocta-2E,4E,7E-trienoate hydrolase, encoded by HK33_RS11865.
- 2-Methylbenzoic acid + H+ + NADH + O2 → 1,2-Dihydroxy-6-methylcyclohexa-3,5-dienecarboxylate + NAD+ in the cytoplasm. o-Toluate Reductase, encoded by HK33_RS15205.
- H2O + Penicillin ⇌ H+ + Penicilloic acid in the cytoplasm. Penicillin hydrolase, encoded by HK33_RS0128235 or HK33_RS16845 or HK33_RS04995 or HK33_RS05945.
- H2O + Penicillin G → Benzylpenicilloic acid + H+ in the cytoplasm. Penicillin G Hydrolase, encoded by HK33_RS05945 or HK33_RS0128235 or HK33_RS16845 or HK33_RS04995.
- H2O + Paraoxon ⇌ 4-nitrophenolate + Diethylphosphoric acid + H+ in the cytoplasm. Paraoxon Hydrolase, encoded by HK33_RS06710 or WP_002923203.1.
- H2O + Parathion ⇌ 4-nitrophenolate + Diethylthiophosphoric acid + H+ in the cytoplasm. Parathion Hydrolase, encoded by HK33_RS06710 or WP_002923203.1.
- 2-Phenyl-1,3-propanediol monocarbamate + NAD+ ⇌ 3-Carbamoyl-2-phenylpropionaldehyde + H+ + NADH in the cytoplasm. 2-phenyl-1,3-propanediol monocarbamate:NAD+ oxidoreductase, encoded by HK33_RS13230 or WP_002904422.1 or HK33_RS17025 or WP_004151427.1 or HK33_RS07630 or WP_004151164.1 or HK33_RS07760 or HK33_RS14445 or WP_002901258.1 or HK33_RS10515 or WP_002901714.1 or WP_002886990.1 or WP_004151585.1 or HK33_RS05155.
- Styrene oxide ⇌ phenylacetaldehyde in the cytoplasm. Styrene-oxide isomerase, encoded by WP_002915711.1.
- H+ + NADH + O2 + Styrene → NAD+ + Styrene cis-glycol in the cytoplasm. Styrene Reductase, encoded by HK33_RS15205.
- H+ + NADH + O2 + Trichlorobenzene A → NAD+ + 3,4,6-Trichloro-cis-1,2-dihydroxycyclohexa-3,5-diene in the cytoplasm. 1,2,4-Trichlorobenzene Reductase, encoded by HK33_RS15205.
- NAD+ + trans-3-Chloro-2-propene-1-ol ⇌ H+ + NADH + trans-3-Chloroallyl aldehyde in the cytoplasm. trans-3-Chloro-2-propene-1-ol:NAD+ oxidoreductase, encoded by HK33_RS10515 or WP_002901714.1 or WP_002886990.1 or WP_004151585.1 or HK33_RS05155 or HK33_RS14445 or HK33_RS07760 or WP_002901258.1 or WP_004151427.1 or HK33_RS07630 or WP_004151164.1 or HK33_RS13230 or WP_002904422.1 or HK33_RS17025.
- Hydroxymethylbenzene|Phenylcarbinol|Phenylmethanol|Benzenemethanol|alpha-Hydroxytoluene|Benzyl alcohol + Oxidized ferredoxin + H2O ⇌ Reduced ferredoxin + O2 + Toluene in the cytoplasm. toluene, ferredoxin:oxygen oxidoreductase, encoded by WP_004151219.1.
- 6-Thioinosine 5-monophosphate + H2O + NAD+ ⇌ 6-Thioxanthine 5-monophosphate + H+ + NADH in the cytoplasm. 6-thioinosine 5-monophosphate:NAD+ oxidoreductase, encoded by WP_004151980.1.
- NADH + O2 + Toluene-4-sulfonate → 4-Methylcatechol + NAD+ + Sulfite in the cytoplasm. toluene-4-sulfonate,NADH:oxygen oxidoreductase (3,4-hydroxylating, sulfite-forming), encoded by HK33_RS15205.
- H+ + NADPH + O2 + Toluate → cis-1,2-Dihydroxy-4-methylcyclohexa-3,5-diene-1-carboxylate + NADP+ in the cytoplasm. Toluate Reductase, encoded by HK33_RS15205.
- ATP + Viomycin ⇌ ADP + H+ + O-Phosphoviomycin in the cytoplasm. ATP:viomycin O-phosphotransferase, encoded by HK33_RS25130 or WP_002884819.1.

Subsystem: Xenobiotics metabolism